SRR9220658.asm1 (Gibbons-Lab/2021_microbiome_course_data): Tyrosine, Tryptophan, and Phenylalanine Metabolism
Organism: an organism or community that the file does not name
25 reactions and 36 genes.
The model file names no subsystems; reactions are grouped by the subsystem or pathway that their identifiers have in BiGG, VMH, KEGG or MetaCyc, so a group may be only a fragment of its pathway.

reaction | equation | compartment | EC | gene rule | PMID
Aldehyde dehydrogenase  indole 3 acetaldehyde  NADP | H2O + Indole 3 acetaldehyde + NADP+ -> 2 H+ + Indole 3 acetate + NADPH | cytosol | 1.2.1.5 | k141_39_44 or k141_93_135 | -
3-deoxy-D-arabino-heptulosonate 7-phosphate synthetase | D-Erythrose 4-phosphate + H2O + Phosphoenolpyruvate -> 2-Dehydro-3-deoxy-D-arabino-heptonate 7-phosphate + Phosphate | cytosol | 2.5.1.54 | k141_168_8 or k141_40_52 or k141_93_94 | -
3-dehydroquinate synthase | 2-Dehydro-3-deoxy-D-arabino-heptonate 7-phosphate -> 3-Dehydroquinate + Phosphate | cytosol | 4.2.3.4 | k141_209_110 or k141_63_168 | -
3-dehydroquinate dehydratase, irreversible | 3-Dehydroquinate -> 3-Dehydroshikimate + H2O | cytosol | 4.2.1.10 | k141_168_1 or k141_209_110 or k141_93_82 | -
Shikimate dehydrogenase | 3-Dehydroshikimate + H+ + NADPH <-> NADP+ + Shikimate | cytosol | 1.1.1.25, 1.1.1.282 | k141_16_45 or k141_209_110 or k141_93_81 | -
Shikimate kinase | ATP + Shikimate -> ADP + H+ + Shikimate 5-phosphate | cytosol | 2.7.1.71 | k141_203_106 or k141_209_110 or k141_63_167 or k141_63_168 | -
3-phosphoshikimate 1-carboxyvinyltransferase | Phosphoenolpyruvate + Shikimate 5-phosphate <-> 5-O-(1-Carboxyvinyl)-3-phosphoshikimate + Phosphate | cytosol | 2.5.1.19 | k141_209_110 | -
Chorismate synthase | 5-O-(1-Carboxyvinyl)-3-phosphoshikimate -> Chorismate + Phosphate | cytosol | 4.2.3.5 | k141_146_146 | -
Anthranilate synthase | Chorismate + L-Glutamine -> Anthranilate + L-Glutamate + H+ + Pyruvate | cytosol | 4.1.3.27 | k141_27_10 or k141_27_11 or k141_63_191 or (k141_21_22 and k141_27_11) or (k141_27_10 and k141_27_11) or (k141_27_11 and k141_63_191) or (k141_63_191 and k141_93_200) | -
Anthranilate phosphoribosyltransferase | Anthranilate + 5-Phospho-alpha-D-ribose 1-diphosphate -> Diphosphate + N-(5-Phospho-D-ribosyl)anthranilate | cytosol | 2.4.2.18 | k141_27_10 or k141_27_11 | -
Phosphoribosylanthranilate isomerase (irreversible) | N-(5-Phospho-D-ribosyl)anthranilate -> 1-(2-Carboxyphenylamino)-1-deoxy-D-ribulose 5-phosphate | cytosol | 5.3.1.24 | k141_21_23 or k141_27_9 | -
Indole-3-glycerol-phosphate synthase | 1-(2-Carboxyphenylamino)-1-deoxy-D-ribulose 5-phosphate + H+ -> C'-(3-Indolyl)-glycerol 3-phosphate + CO2 + H2O | cytosol | 4.1.1.48 | k141_27_9 or k141_63_191 | -
Tryptophan synthase (indoleglycerol phosphate) | C'-(3-Indolyl)-glycerol 3-phosphate + L-Serine -> Glyceraldehyde 3-phosphate + H2O + L-Tryptophan | cytosol | 4.2.1.20 | k141_27_7 or k141_27_8 or (k141_27_7 and k141_27_8) | -
Tryptophanase (L-tryptophan) | H2O + L-Tryptophan <-> Indole + Ammonium + Pyruvate | cytosol | 4.1.99.1 | k141_82_43 | -
Tryptophan synthase (indole) | Indole + L-Serine -> H2O + L-Tryptophan | cytosol | 4.2.1.122, 4.2.1.20 | k141_27_8 or (k141_27_7 and k141_27_8) | -
Tryptophan synthase (indoleglycerol phosphate) | C'-(3-Indolyl)-glycerol 3-phosphate -> Glyceraldehyde 3-phosphate + Indole | cytosol | 4.1.2.8, 4.2.1.20 | k141_27_7 or k141_27_8 or (k141_27_7 and k141_27_8) | -
Phenylalanine transaminase | 2-Oxoglutarate + L-Phenylalanine <-> L-Glutamate + Phenylpyruvate | cytosol | 2.6.1.1, 2.6.1.5, 2.6.1.57, 2.6.1.9 | k141_118_132 or k141_146_110 or k141_146_185 or k141_169_48 or k141_184_74 or k141_209_130 or k141_21_20 or k141_27_127 or k141_93_11 | -
Tyrosine transaminase | 2-Oxoglutarate + L-Tyrosine <-> 3-(4-Hydroxyphenyl)pyruvate + L-Glutamate | cytosol | 2.6.1.1, 2.6.1.5, 2.6.1.57, 2.6.1.9 | k141_118_132 or k141_146_110 or k141_146_185 or k141_169_48 or k141_184_74 or k141_209_130 or k141_21_20 or k141_27_127 or k141_93_11 | -
Tyrosine transaminase  irreversible | 3-(4-Hydroxyphenyl)pyruvate + L-Glutamate -> 2-Oxoglutarate + L-Tyrosine | cytosol | 2.6.1.1, 2.6.1.5, 2.6.1.57, 2.6.1.9 | k141_118_132 or k141_169_48 | -
Chorismate mutase | Chorismate -> Prephenate | cytosol | 5.4.99.5 | k141_168_6 or k141_168_7 | -
Prephenate dehydrogenase | NAD+ + Prephenate -> 3-(4-Hydroxyphenyl)pyruvate + CO2 + NADH | cytosol | 1.3.1.12 | k141_168_7 | -
Prephenate dehydratase | H+ + Prephenate -> CO2 + H2O + Phenylpyruvate | cytosol | 4.2.1.51, 4.2.1.91 | k141_168_6 | -
Quinate dehydrogenase | NAD+ + Quinate -> 3-Dehydroquinate + H+ + NADH | cytosol | 1.1.1.24, 1.1.1.282 | k141_93_81 | -
Quinate dehydrogenase (NADP) | NADP+ + Quinate -> 3-Dehydroquinate + H+ + NADPH | cytosol | - | k141_93_81 | -
Phospho-L-tyrosine phosphatase (periplasmic) | H2O + Phosphotyrosine -> Phosphate + L-Tyrosine | periplasm | - | k141_169_50 | -

Genes: k141_39_44, k141_93_135, k141_27_10, k141_27_11, k141_63_191, k141_21_22, k141_93_200, k141_168_6, k141_168_7, k141_146_146, k141_168_8, k141_40_52, k141_93_94, k141_209_110, k141_63_168, k141_168_1, k141_93_82, k141_27_9, k141_118_132, k141_146_110, k141_146_185, k141_169_48, k141_184_74, k141_209_130, k141_21_20, k141_27_127, k141_93_11, k141_21_23, k141_93_81, k141_16_45, k141_203_106, k141_63_167, k141_82_43, k141_27_7, k141_27_8, k141_169_50